EMBL GEMs Clostridium polynesiense MS1: Reactions with no subsystem
Organism: Clostridium polynesiense MS1
19 reactions and 15 genes.

- Acetaldehyde + H+ + NADPH -> Ethanol + NADP+ in the cytosol. Alcohol dehydrogenase (ethanol, NADP) (EC 1.1.1.71), encoded by WP_040210675.1.
- NAD+ + 1-Propanol <-> H+ + NADH + Propanal in the cytosol. Alcohol dehydrogenase (propanol) (EC 1.1.1.202), encoded by WP_040210224.1.
- NADP+ + Butanol -> Butanal + H+ + NADPH in the cytosol. Alcohol dehydrogenase (butanol) NADP depnedent (EC 1.1.1, 1.1.1.-, 1.1.1.1), encoded by WP_040212485.1.
- Arsenate + Reduced thioredoxin -> Arsenite + H2O + Oxidized thioredoxin in the cytosol. Arsenate reductase (thioredoxin) (EC 1.20.4.4), encoded by WP_040215182.1.
- (S)-3-Hydroxydodecanoyl-CoA <-> H2O + Trans Dodec 2 enoyl CoA in the cytosol. 3 hydroxyacyl CoA dehydratase  3 hydroxydodecanoyl CoA, no gene assigned.
- Glutaredoxin (oxidized) + 2 Reduced glutathione -> Glutaredoxin (reduced) + Oxidized glutathione in the cytosol. Glutaredoxin reductase (EC 1.8.4.2), encoded by WP_040209955.1 or WP_082023812.1.
- 2 Reduced glutathione + S-Sulfo-L-cysteine <-> L-Cysteine + Oxidized glutathione + H+ + Sulfite in the cytosol. SCYSSL, no gene assigned.
- L-Cysteine + H+ + NADPH -> L-Alanine + Hydrogen sulfide + NADP+ in the cytosol. Cysteine lyase (nadph), encoded by WP_040214753.1.
- 0.000215957 10-Formyltetrahydrofolate + 0.497466 L-Alanine + 0.000215957 S-Adenosyl-L-methionine + 0.286451 L-Arginine + 0.233442 L-Asparagine + 0.233442 L-Aspartate + 52.4155 ATP + 0.00504062 Calcium + 0.00504062 Chloride + 0.000557809 CoA + 9.68419e-05 Co2+ + 0.129292 CTP + 0.000686609 Cu2+ + 0.0886878 L-Cysteine + 0.0253397 DATP + 0.0261638 DCTP + 0.0261638 DGTP + 0.0253397 DTTP + 0.000215957 FAD + 0.00650293 Fe2+ + 0.00756142 Fe3+ + 0.254849 L-Glutamine + 0.254849 L-Glutamate + 0.59329 Glycine + 0.208303 GTP + 47.0666 H2O + 0.0917461 L-Histidine + 0.281354 L-Isoleucine + 0.189029 Potassium + 0.436303 L-Leucine + 0.332324 L-Lysine + 0.148832 L-Methionine + 0.00840103 Magnesium + 0.000215957 5,10-Methylenetetrahydrofolate + 0.000669178 Mn2+ + 9.68419e-05 Menaquinol 8 + 0.00177318 NAD+ + 0.000432883 NADP+ + 0.179414 L-Phenylalanine + 0.214074 L-Proline + 0.000215957 Pyridoxal 5'-phosphate + 0.000215957 Riboflavin + 0.208977 L-Serine + 0.004201 Sulfate + 0.000215957 5,6,7,8-Tetrahydrofolate + 0.000215957 Thiamine diphosphate + 0.245675 L-Threonine + 0.0550478 L-Tryptophan + 0.133541 L-Tyrosine + 0.0968419 Undecaprenyl-diphospho-N-acetylmuramoyl-(N-acetylglucosamine)-L-ala-D-glu-meso-2,6-diaminopimeloyl-D-ala-D-ala + 0.139553 UTP + 0.409798 L-Valine + 0.000330231 Zinc -> 52.2462 ADP + 52.2462 H+ + 52.242 Phosphate + 0.749462 Diphosphate in the cytosol. Biomass reaction, no gene assigned.
- Acetoacetyl-CoA + H+ + NADH <-> NAD+ + S 3 Hydroxybutyryl CoA in the cytosol. 3 hydroxyacyl CoA dehydrogenase  acetoacetyl CoA, encoded by WP_040212494.1.
- S 3 Hydroxybutyryl CoA <-> Crotonoyl-CoA + H2O in the cytosol. 3 hydroxyacyl CoA dehydratase  3 hydroxybutanoyl CoA, no gene assigned.
- 2-Hydroxyhepta-2-4-dienedioate <-> 2-Oxohept-3-ene-1,7-dioate in the cytosol. 2-hydroxyhepta-2,4-diene-1,7-dioate isomerase, no gene assigned.
- H+ + NADH + O2 -> Hydrogen peroxide + NAD+ in the cytosol. NADH oxidase (EC 1.6.3.3), encoded by WP_040211466.1 and WP_040211468.1.
- 3-Phospho-D-glycerate <-> D-Glycerate 2-phosphate in the cytosol. Phosphoglycerate mutase (EC 5.4.2.12), encoded by WP_040213765.1.
- Acetaldehyde + H2O + Ferredoxin (oxidized form 4:2) -> Acetate + 3 H+ + Ferredoxin (reduced form 4:2) in the cytosol. Acetaldehyde:ferredoxin oxidoreductase, encoded by WP_040212375.1.
- H+ + NADH + 2 NADP+ + Ferredoxin (reduced form 4:2) -> NAD+ + 2 NADPH + Ferredoxin (oxidized form 4:2) in the cytosol. Ferredoxin : nadp reductase, encoded by WP_040212482.1.
- CoA + Pyruvate + Ferredoxin (oxidized form 4:2) <-> Acetyl-CoA + CO2 + H+ + Ferredoxin (reduced form 4:2) in the cytosol. Pyruvate synthase, encoded by WP_040211148.1 or WP_040214347.1.
- Acetoacetyl-CoA + Acetyl-CoA + H2O -> CoA + H+ + Hydroxymethylglutaryl CoA in the cytosol. Hydroxymethylglutaryl CoA synthase (ir) (EC 2.3.3.10), no gene assigned.
- 2 H+ + 2 NADPH + Hydroxymethylglutaryl CoA -> CoA + 2 NADP+ + R Mevalonate in the cytosol. Hydroxymethylglutaryl CoA reductase (ir) (EC 1.1.1.34), no gene assigned.

Genes: WP_040210675.1, WP_040210224.1, WP_040212485.1, WP_040212375.1, WP_040215182.1, WP_040214753.1, WP_040212482.1, WP_040209955.1, WP_082023812.1, WP_040212494.1, WP_040211466.1, WP_040211468.1, WP_040213765.1, WP_040211148.1, WP_040214347.1